One subsystem of AGORA2 Clostridium perfringens B str ATCC 3626, a genome-scale metabolic model of Clostridium perfringens B str ATCC 3626, version 2.01: 3 reactions and 5 genes.

1. biotin-carboxyl-carrier-protein:carbon-dioxide ligase (ADP-forming)
   Holocarboxylase (biotin covalent bound to Lys residue of apoC) + ATP + Bicarbonate => ADP + Carboxybiotin-carboxyl-carrier protein + H+ + phosphate  (cytosol)
   Genes: AC1_RS10690 and AC1_RS10700 and AC1_RS06550 and unknown gene

2. dethiobiotin synthase, EC 6.3.3.3
   ATP + CO2 + 7,8-Diaminononanoate => ADP + Dethiobiotin + 3 H+ + phosphate  (cytosol)
   Genes: AC1_RS03860

3. Biotin synthase, EC 2.8.1.6
   S-Adenosyl-L-methionine + Dethiobiotin + Sulfur => Biotin + 5-Deoxyadenosine + H+ + L-methionine  (cytosol)
   Genes: AC1_RS03855

Genes: AC1_RS10690, AC1_RS10700, AC1_RS06550, AC1_RS03855, AC1_RS03860

Subsystem: Biotin metabolism